AGORA2 Clostridium butyricum 60E 3: Phenylpropanoid biosynthesis
Organism: Clostridium butyricum 60E 3
4 reactions and 2 genes.

1. Coniferyl aldehyde:NADP oxidoreductase (CALDHOR)
   Coniferaldehyde + H2O + NADP+ <-> Ferulate + 2 H+ + NADPH  (cytosol)
   Genes: WP_002581011.1 or HMPREF1084_RS09740

2. Coniferyl aldehyde:NAD oxidoreductase (CALDOR)
   Coniferaldehyde + H2O + NAD+ <-> Ferulate + 2 H+ + NADH  (cytosol)
   Genes: HMPREF1084_RS09740 or WP_002581011.1

3. sinapoyl aldehyde:NADP oxidoreductase (SALDOR)
   H2O + NADP+ + Sinapaldehyde <-> 2 H+ + NADPH + Sinapate  (cytosol)
   Genes: WP_002581011.1 or HMPREF1084_RS09740

4. sinapoyl aldehyde:NAD oxidoreductase (SPLALDOR)
   H2O + NAD+ + Sinapaldehyde <-> 2 H+ + NADH + Sinapate  (cytosol)
   Genes: HMPREF1084_RS09740 or WP_002581011.1

Genes: WP_002581011.1, HMPREF1084_RS09740